Pathway: Biosynthesis of nucleotide sugars - Jeongeupia wiesaeckerbachi
KEGG pathway jwk01250
Organism: Jeongeupia wiesaeckerbachi (Prokaryotes > Bacteria > Betaproteobacteria > Jeongeupia)
The steps and any description are KEGG's general ones. This genome's genes are matched to them by orthology.
Only part of this genome's gene assignments is listed here.
Class: Pathway map

UDP-MurNAc biosynthesis, Fru-6P => UDP-MurNAc (module M00995, complete in this genome):
Step 1: D-Fructose 6-phosphate => D-Glucosamine 6-phosphate. Reaction R00768.
Step 2: D-Glucosamine 6-phosphate => alpha-D-Glucosamine 1-phosphate. alpha-D-Glucosamine 1-phosphate <=> D-Glucosamine 6-phosphate (R02060, EC 5.4.2.10). Catalysed by phosphoglucosamine mutase: glmM (R0382_000173).
Step 3: alpha-D-Glucosamine 1-phosphate => N-Acetyl-alpha-D-glucosamine 1-phosphate. Acetyl-CoA + alpha-D-Glucosamine 1-phosphate <=> CoA + N-Acetyl-alpha-D-glucosamine 1-phosphate (R05332, EC 2.3.1.157). Catalysed by bifunctional UDP-N-acetylglucosamine pyrophosphorylase / glucosamine-1-phosphate N-acetyltransferase: glmU (R0382_001204).
Step 4: N-Acetyl-alpha-D-glucosamine 1-phosphate => UDP-N-acetyl-alpha-D-glucosamine. UTP + N-Acetyl-alpha-D-glucosamine 1-phosphate <=> Diphosphate + UDP-N-acetyl-alpha-D-glucosamine (R00416, EC 2.7.7.23). Catalysed by bifunctional UDP-N-acetylglucosamine pyrophosphorylase / glucosamine-1-phosphate N-acetyltransferase: glmU.
Step 5: UDP-N-acetyl-alpha-D-glucosamine => UDP-N-acetyl-3-(1-carboxyvinyl)-D-glucosamine. Phosphoenolpyruvate + UDP-N-acetyl-alpha-D-glucosamine <=> UDP-N-acetyl-3-(1-carboxyvinyl)-D-glucosamine + Orthophosphate (R00660, EC 2.5.1.7). Catalysed by UDP-N-acetylglucosamine 1-carboxyvinyltransferase: murA (R0382_000765).
Step 6: UDP-N-acetyl-3-(1-carboxyvinyl)-D-glucosamine => UDP-N-acetylmuramate. UDP-N-acetylmuramate + NAD+ <=> UDP-N-acetyl-3-(1-carboxyvinyl)-D-glucosamine + NADH + H+ (R03191, EC 1.3.1.98). Catalysed by UDP-N-acetylmuramate dehydrogenase: murB (R0382_001589). Alternatively: UDP-N-acetylmuramate + NADP+ <=> UDP-N-acetyl-3-(1-carboxyvinyl)-D-glucosamine + NADPH + H+ (R03192, EC 1.3.1.98). Catalysed by UDP-N-acetylmuramate dehydrogenase: murB.

ADP-LDmanHep biosynthesis, sedoheptulose-7P => ADP-LDmanHep (module M00064, complete in this genome):
Step 1: Sedoheptulose 7-phosphate <=> D-glycero-beta-D-manno-Heptose 7-phosphate (R05645, EC 5.3.1.28). Catalysed by D-sedoheptulose 7-phosphate isomerase: R0382_000373.
Step 2: D-glycero-beta-D-manno-Heptose 7-phosphate => D-glycero-beta-D-manno-Heptose 1,7-bisphosphate. ATP + D-glycero-beta-D-manno-Heptose 7-phosphate <=> ADP + D-glycero-beta-D-manno-Heptose 1,7-bisphosphate (R05646, EC 2.7.1.167). Catalysed by D-glycero-beta-D-manno-heptose-7-phosphate kinase: rfaE1 (R0382_002885).
Step 3: D-glycero-beta-D-manno-Heptose 1,7-bisphosphate => D-glycero-beta-D-manno-Heptose 1-phosphate. D-glycero-beta-D-manno-Heptose 1,7-bisphosphate + H2O <=> D-glycero-beta-D-manno-Heptose 1-phosphate + Orthophosphate (R05647, EC 3.1.3.82). Catalysed by D-glycero-D-manno-heptose 1,7-bisphosphate phosphatase: gmhB (R0382_000695).
Step 4: D-glycero-beta-D-manno-Heptose 1-phosphate => ADP-D-glycero-beta-D-manno-heptose. ATP + D-glycero-beta-D-manno-Heptose 1-phosphate <=> Diphosphate + ADP-D-glycero-beta-D-manno-heptose (R05644, EC 2.7.7.70). Catalysed by D-glycero-beta-D-manno-heptose 1-phosphate adenylyltransferase: rfaE2 (R0382_001783).
Step 5: ADP-D-glycero-beta-D-manno-heptose <=> ADP-L-glycero-beta-D-manno-heptose (R05176, EC 5.1.3.20). Catalysed by ADP-L-glycero-D-manno-heptose 6-epimerase: rfaD (R0382_003022).

CMP-KDO biosynthesis, ribulose-5P => CMP-KDO (module M00063, complete in this genome):
Step 1: D-Ribulose 5-phosphate => D-Arabinose 5-phosphate. Reaction R01530.
Step 2: D-Arabinose 5-phosphate => 3-Deoxy-D-manno-octulosonate 8-phosphate. 3-Deoxy-D-manno-octulosonate 8-phosphate + Orthophosphate <=> Phosphoenolpyruvate + D-Arabinose 5-phosphate + H2O (R03254, EC 2.5.1.55). Catalysed by 2-dehydro-3-deoxyphosphooctonate aldolase (KDO 8-P synthase): kdsA (R0382_002911).
Step 3: 3-Deoxy-D-manno-octulosonate 8-phosphate => 3-Deoxy-D-manno-octulosonate. 3-Deoxy-D-manno-octulosonate 8-phosphate + H2O <=> 3-Deoxy-D-manno-octulosonate + Orthophosphate (R03350, EC 3.1.3.45). Catalysed by 3-deoxy-D-manno-octulosonate 8-phosphate phosphatase (KDO 8-P phosphatase): kdsC (R0382_000727).
Step 4: 3-Deoxy-D-manno-octulosonate => CMP-3-deoxy-D-manno-octulosonate. CTP + 3-Deoxy-D-manno-octulosonate <=> Diphosphate + CMP-3-deoxy-D-manno-octulosonate (R03351, EC 2.7.7.38). Catalysed by 3-deoxy-manno-octulosonate cytidylyltransferase (CMP-KDO synthetase): kdsB (R0382_000400).

dTDP-L-Rha biosynthesis, Glc-1P => dTDP-L-Rha (module M00793, complete in this genome):
Step 1: D-Glucose 1-phosphate => dTDP-glucose. Reaction R02328.
Step 2: dTDP-glucose => dTDP-4-oxo-6-deoxy-D-glucose. dTDP-glucose <=> dTDP-4-oxo-6-deoxy-D-glucose + H2O (R06513, EC 4.2.1.46). Catalysed by dTDP-glucose 4,6-dehydratase: rfbB (R0382_001473).
Step 3: dTDP-4-oxo-6-deoxy-D-glucose => dTDP-4-dehydro-beta-L-rhamnose. Reaction R06514.
Step 4: dTDP-4-dehydro-beta-L-rhamnose => dTDP-L-rhamnose. dTDP-L-rhamnose + NADP+ <=> dTDP-4-dehydro-beta-L-rhamnose + NADPH + H+ (R02777, EC 1.1.1.133). Catalysed by dTDP-4-dehydrorhamnose reductase: rfbD (R0382_001474).

GDP-DDmanHep biosynthesis, sedoheptulose-7P => GDP-DDmanHep (module M01028, partly present):
Step 1: Sedoheptulose 7-phosphate <=> D-glycero-alpha-D-manno-Heptose 7-phosphate (R09769, EC 5.3.1.28). Catalysed by D-sedoheptulose 7-phosphate isomerase: R0382_000373.
Step 2: D-glycero-alpha-D-manno-Heptose 7-phosphate => D-glycero-alpha-D-manno-Heptose 1,7-bisphosphate. Reaction R09770.
Step 3: D-glycero-alpha-D-manno-Heptose 1,7-bisphosphate => D-glycero-alpha-D-manno-Heptose 1-phosphate. D-glycero-alpha-D-manno-Heptose 1,7-bisphosphate + H2O <=> D-glycero-alpha-D-manno-Heptose 1-phosphate + Orthophosphate (R09771, EC 3.1.3.83). Catalysed by D-glycero-D-manno-heptose 1,7-bisphosphate phosphatase: gmhB.
Step 4: D-glycero-alpha-D-manno-Heptose 1-phosphate => GDP-D-glycero-alpha-D-manno-heptose. Reaction R09772.

Further reactions:
D-Fructose 6-phosphate <=> D-Mannose 6-phosphate. D-Mannose 6-phosphate <=> D-Fructose 6-phosphate (R00772, EC 5.3.1.8). Catalysed by mannose-6-phosphate isomerase: manA (R0382_001179).
1,6-Anhydro-N-acetyl-beta-muramate => N-Acetylmuramic acid 6-phosphate. ATP + 1,6-Anhydro-N-acetyl-beta-muramate + H2O <=> ADP + N-Acetylmuramic acid 6-phosphate (R12755, EC 2.7.1.170). Catalysed by anhydro-N-acetylmuramic acid kinase: R0382_002794.
D-Glucose 1-phosphate => UDP-glucose. UTP + D-Glucose 1-phosphate <=> Diphosphate + UDP-glucose (R00289, EC 2.7.7.9). Catalysed by UTP--glucose-1-phosphate uridylyltransferase: galU (R0382_002856).
UDP-glucuronate <=> UDP-D-galacturonate (R01385, EC 5.1.3.6). Catalysed by UDP-glucuronate 4-epimerase: R0382_001063.
UDP-N-acetyl-alpha-D-glucosamine <=> UDP-N-acetyl-D-mannosamine (R00420, EC 5.1.3.14). Catalysed by UDP-N-acetylglucosamine 2-epimerase (non-hydrolysing): wecB (R0382_001484), wecB (R0382_003256).
UDP-glucose <=> UDP-alpha-D-galactose (R00291, EC 5.1.3.2). Catalysed by UDP-glucose 4-epimerase: galE (R0382_001633).
alpha-D-Glucose 6-phosphate <=> D-Fructose 6-phosphate (R13199, EC 5.3.1.9). Catalysed by glucose-6-phosphate isomerase: pgi (R0382_000073).
D-Fructose => D-Fructose 6-phosphate. ATP + D-Fructose <=> ADP + D-Fructose 6-phosphate (R00760, EC 2.7.1.4). Catalysed by fructokinase: R0382_001229.

Modules complete in this genome:
CMP-KDO biosynthesis, ribulose-5P => CMP-KDO (M00063)
ADP-LDmanHep biosynthesis, sedoheptulose-7P => ADP-LDmanHep (M00064)
UDP-Glc biosynthesis, Glc => UDP-Glc (M00549)
dTDP-L-Rha biosynthesis, Glc-1P => dTDP-L-Rha (M00793)
UDP-GlcNAc biosynthesis, prokaryotes, Fru-6P => UDP-GlcNAc (M00909)
UDP-MurNAc biosynthesis, Fru-6P => UDP-MurNAc (M00995)
UDP-GlcA/GalA biosynthesis, UDP-Glc => UDP-GlcA => UDP-GalA (M00999)
UDP-MurNAc biosynthesis, anhMurNAc => UDP-MurNAc (M00996)
UDP-Galf biosynthesis, UDP-Glc => UDP-Galf (M01004)
